AGORA2 Lactobacillus paracasei subsp paracasei Lpp230: Nucleotide salvage pathway
Organism: Lactobacillus paracasei subsp paracasei Lpp230
4 reactions and 6 genes.
Reactions are grouped by the subsystem they have in other AGORA2 strains.

reaction | equation | compartment | EC | gene rule | PMID
Adenine Phosphoribosyltransferase | Adenine + 5-Phospho-alpha-D-ribose 1-diphosphate -> AMP + Diphosphate | cytoplasm | 2.4.2.7, 2.4.2.8 | LPP230_RS03870 or WP_016384776.1 | -
Guanine Phosphoribosyltransferase | Guanine + 5-Phospho-alpha-D-ribose 1-diphosphate -> GMP + Diphosphate | cytoplasm | 2.4.2.22, 2.4.2.7, 2.4.2.8 | LPP230_RS09965 | -
Hypoxanthine Phosphoribosyltransferase (Hypoxanthine) | Hypoxanthine + 5-Phospho-alpha-D-ribose 1-diphosphate -> IMP + Diphosphate | cytoplasm | 2.4.2.8 | LPP230_RS09965 | -
uracil phosphoribosyltransferase | 5-Phospho-alpha-D-ribose 1-diphosphate + uracil -> Diphosphate + UMP | cytoplasm | 2.4.2.9 | LPP230_RS08005 and (LPP230_RS08005 or LPP230_RS06090 or WP_003564957.1) | -

Genes: LPP230_RS03870, WP_016384776.1, LPP230_RS09965, LPP230_RS08005, LPP230_RS06090, WP_003564957.1